# Cardiolipin Biosynthesis CL(14:1(9Z)/14:1(9Z)/20:1(13Z)/24:1(9Z)) (SMP0009844, PW010702)

Organism: Saccharomyces cerevisiae
Category: Metabolite Pathway / Metabolic

## Reactions
1. Hydrogen Ion + Glycerone phosphate + NADPH => NADP + Glycerol 3-phosphate
2. (2E)-Hexadecenoyl-CoA + Glycerol 3-phosphate => Coenzyme A + 1-palmitoylglycerol 3-phosphate; catalysed by Glycerol-3-phosphate O-acyltransferase (GPT2, SCT1)
3. Palmityl-CoA + 1-palmitoylglycerol 3-phosphate => Coenzyme A + PA(14:1(9Z)/14:1(9Z)); catalysed by oleoyl-CoA: lysophosphatidate acyltransferase (LOA1, ALE1, TGL4, SLC1, TGL5)
4. Transport: PA(14:1(9Z)/14:1(9Z)) [Mitochondrial Outer Membrane] => PA(14:1(9Z)/14:1(9Z)) [Inner Membrane]; transporter: Ups1/Mdm35p heterodimer (UPS1, MDM35)
5. Transport: PA(14:1(9Z)/14:1(9Z)) [Endoplasmic Reticulum] => PA(14:1(9Z)/14:1(9Z)) [Mitochondrial Outer Membrane]; transporter: ERMES COMPLEX (MMM1, MDM12, MDM10, MDM34)
6. Cytidine triphosphate + Hydrogen Ion + PA(14:1(9Z)/14:1(9Z)) => CDP-DG(14:1(9Z)/14:1(9Z)) + Pyrophosphate; catalysed by Phosphatidate cytidylyltransferase (CDS1, TAM41); EC 2.7.7.41
7. CDP-DG(14:1(9Z)/14:1(9Z)) + Glycerol 3-phosphate => Cytidine monophosphate + PGP(16:0/16:0) + Hydrogen Ion; catalysed by CDP-diacylglycerol--glycerol-3-phosphate 3-phosphatidyltransferase (PGS1); EC 2.7.8.5
8. Water + PGP(16:0/16:0) => PG(16:0/16:0) + Phosphate; catalysed by Phosphatidylglycerophosphatase GEP4, mitochondrial (GEP4); EC 3.1.3.27
9. CDP-DG(20:1(13Z)/24:1(9Z)) + PG(16:0/16:0) => Cytidine monophosphate + Hydrogen Ion + CL(14:1(9Z)/14:1(9Z)/20:1(13Z)/24:1(9Z)); catalysed by Cardiolipin synthase (CMP-forming) (CRD1); EC 2.7.8.41
10. CL(14:1(9Z)/14:1(9Z)/20:1(13Z)/24:1(9Z)) => CL(14:1(9Z)/14:1(9Z)/20:1(13Z)/24:1(9Z)) (the change is not specified)
11. CL(14:1(9Z)/14:1(9Z)/20:1(13Z)/24:1(9Z)) => 1-MLCL(0:0/16:0/16:0/16:0); catalysed by lipase Cldp1 (CENPK1137D_3078)
12. 1-MLCL(0:0/16:0/16:0/16:0) => 2-MLCL(16:0/16:0/16:0/0:0)
13. 2-MLCL(16:0/16:0/16:0/0:0) => 2-MLCL(16:0/16:0/16:0/0:0) (the change is not specified)
14. 2-MLCL(16:0/16:0/16:0/0:0) => CL(14:1(9Z)/14:1(9Z)/20:1(13Z)/24:1(9Z)); catalysed by transacylase Taz1p (CENPK1137D_1833)

## Proteins
Glycerol-3-phosphate O-acyltransferase 2 (GPT2, P36148); Glycerol-3-phosphate O-acyltransferase 1 (SCT1, P32784); acyl-CoA:lyso-phospholipid acyltransferase (ALE1, Q08548); Probable 1-acyl-sn-glycerol-3-phosphate acyltransferase (SLC1, P33333); Lipase 4 (TGL4, P36165); Lysophosphatidic acid:oleoyl-CoA acyltransferase 1 (LOA1, Q06508); Lipase 5 (TGL5, Q12043); CDP-diacylglycerol--glycerol-3-phosphate 3-phosphatidyltransferase (PGS1, P25578); Phosphatidate cytidylyltransferase, mitochondrial (TAM41, P53230); Phosphatidylglycerophosphatase GEP4, mitochondrial (GEP4, P38812); Protein UPS1, mitochondrial (UPS1, Q05776); Mitochondrial distribution and morphology protein 34 (MDM34, P53083); Phosphatidate cytidylyltransferase (CDS1, P38221); Mitochondrial distribution and morphology protein 35 (MDM35, O60200); Maintenance of mitochondrial morphology protein 1 (MMM1, P41800); Mitochondrial distribution and morphology protein 10 (MDM10, P18409); Mitochondrial distribution and morphology protein 12 (MDM12, Q92328); Cardiolipin synthase (CMP-forming) (CRD1, Q07560); lipase Cldp1 (CENPK1137D_3078, N1P9W4); transacylase Taz1p (CENPK1137D_1833, N1NWI7)

## Metabolites
(2E)-Hexadecenoyl-CoA; 1-MLCL(0:0/16:0/16:0/16:0); 1-palmitoylglycerol 3-phosphate; 2-MLCL(16:0/16:0/16:0/0:0); CDP-DG(14:1(9Z)/14:1(9Z)); CDP-DG(20:1(13Z)/24:1(9Z)); CL(14:1(9Z)/14:1(9Z)/20:1(13Z)/24:1(9Z)); Coenzyme A; Cytidine monophosphate; Cytidine triphosphate; Glycerol 3-phosphate; Glycerone phosphate; Hydrogen Ion; NADP; NADPH; PA(14:1(9Z)/14:1(9Z)); PG(16:0/16:0); PGP(16:0/16:0); Palmityl-CoA; Phosphate; Pyrophosphate; Water

## Summary
The biosynthesis of cardiolipin (CL) begins in the endoplasmic reticulum. Glycerone phosphate interacts with an NADPH resulting in the release of NADP and glycerol 3-phosphate. Glycerol 3-phosphate reacts with glycerol-3-phosphate O-acyltransferase resulting in the release of 1-acyl-sn-glycerol 3-phosphate (lysophosphatidic acid or LysoPA). The resulting compound reacts with an acyl-CoA via lysophosphatidate acyltransferase, resulting in the release of a phosphatidic acid (PA or 1,2-diacyl-sn-glycerol 3-phosphate). Phosphatidic acid is transported to the mitochondrial outer membrane. Once in, it gets transported into the mitochondrial inner membrane. The phosphatidic acid reacts with cytidine triphosphate through a phosphatidate cytidyltransferase resulting in the release of a CDP-diacylglycerol (CDP-DG). The resulting compound reacts with a glycerol 3-phosphate through a CDP-diacylglycerol-glycerol-3-phosphate 3-phosphatidyltransferase resulting in the release of cytidine monophosphate and phosphatidylglycerophosphate (PGP). PGP reacts with phosphatidylglycerophosphatase GEP4 resulting in the release of phosphatidylglycerol (PG). PG reacts with a CDP-DG through a cardiolipin synthase resulting in the release of CL and cytidine monophosphate. Cardiolipin remodelling begins with the removal of an acyl chain to form 1-monolysocardiolipin (1-MLCL) via the lipase Cld1p. This is followed by the enzyme Taz1p transferring an acyl chain from a phospholipid (e.g. phosphatidylcholine) to reform cardiolipin.

## References
PMID 8196651, PMID 7961476, PMID 15210723, PMID 7476212, PMID 8789261, PMID 9169874, PMID 11544256, PMID 8196765, PMID 24374639, PMID 7608137, PMID 1332308, PMID 8972579, PMID 8203164